Pathway: Mycolic acid biosynthesis - Aeromonas hydrophila subsp. hydrophila AL09-71
KEGG pathway ahr00074
Organism: Aeromonas hydrophila subsp. hydrophila AL09-71 (Prokaryotes > Bacteria > other Gammaproteobacteria > Aeromonas)
Genes are placed on KEGG's reference pathway by orthology. The organism may not use every step.
Class: Metabolism > Lipid metabolism

Reactions:
  Malonyl-CoA + Acyl-carrier protein => Malonyl-[acyl-carrier protein]. Malonyl-CoA + Acyl-carrier protein <=> CoA + Malonyl-[acyl-carrier protein] (R01626, EC 2.3.1.39). Catalysed by [acyl-carrier-protein] S-malonyltransferase: V428_12035.
  Apo-[acyl-carrier protein] => Acyl-carrier protein. CoA + Apo-[acyl-carrier protein] <=> Adenosine 3',5'-bisphosphate + Acyl-carrier protein (R01625, EC 2.7.8.7). Catalysed by enterobactin synthetase component D / holo-[acyl-carrier protein] synthase: V428_13575.

Other genes on the map:
  /: holo-[acyl-carrier protein] synthase [EC:6.3.2.14 2.7.8.7]
  V428_12025: acyl carrier protein [K02078]
  V428_18790: acyl carrier protein [K02078]
  V428_18795: acyl carrier protein [K02078]
